bin_219 (David-Lee86/min-com-choc): phosphopantothenate biosynthesis I
Organism: an organism or community that the file does not name
4 reactions and 1 gene.

1. 5,10-Methylenetetrahydrofolate:3-methyl-2-oxobutanoate (3-CH3-2-OXOBUTANOATE-OH-CH3-XFER-RXN)
   a 5,10-methylenetetrahydrofolate + 3-methyl-2-oxobutanoate + H2O => 2-dehydropantoate + a tetrahydrofolate  (cytosol)

2. (R)-Pantoate:NADP+ 2-oxidoreductase (2-DEHYDROPANTOATE-REDUCT-RXN)
   2-dehydropantoate + NADPH + H+ => (R)-pantoate + NADP+  (cytosol)

3. (R)-Pantoate:beta-alanine ligase (AMP-forming) (PANTOATE-BETA-ALANINE-LIG-RXN)
   β-alanine + (R)-pantoate + ATP => H+ + (R)-pantothenate + diphosphate + AMP  (cytosol)
   Genes: bin_219_contig42_42078_42962_-

4. ATP:pantothenate 4'-phosphotransferase (PANTOTHENATE-KIN-RXN)
   (R)-pantothenate + ATP => H+ + (R)-4'-phosphopantothenate + ADP  (cytosol)